# Glycine, serine and threonine metabolism - Staphylococcus aureus subsp. aureus 55/2053
KEGG pathway saua00260
Organism: Staphylococcus aureus subsp. aureus 55/2053 (Prokaryotes > Bacteria > Bacilli > Staphylococcus)
Projected from a reference pathway through KEGG orthologs, so not all of it need apply to this organism.
Class: Metabolism > Amino acid metabolism

Serine is derived from 3-phospho-D-glycerate, an intermediate of glycolysis, and glycine is derived from serine. Threonine is an essential amino acid, which animals cannot synthesize. In bacteria and plants, threonine is derived from aspartate.

Threonine biosynthesis, aspartate => homoserine => threonine (module M00018, complete in this genome)
1. L-Aspartate => 4-Phospho-L-aspartate. ATP + L-Aspartate <=> ADP + 4-Phospho-L-aspartate (R00480, EC 2.7.2.4). Catalysed by aspartate kinase: SAAG_02001, SAAG_02701.
2. 4-Phospho-L-aspartate => L-Aspartate 4-semialdehyde. L-Aspartate 4-semialdehyde + Orthophosphate + NADP+ <=> 4-Phospho-L-aspartate + NADPH + H+ (R02291, EC 1.2.1.11). Catalysed by aspartate-semialdehyde dehydrogenase: SAAG_02002.
3. L-Aspartate 4-semialdehyde <=> L-Homoserine. L-Homoserine + NAD+ <=> L-Aspartate 4-semialdehyde + NADH + H+ (R01773, EC 1.1.1.3). Catalysed by homoserine dehydrogenase: SAAG_01939. Alternatively: L-Homoserine + NADP+ <=> L-Aspartate 4-semialdehyde + NADPH + H+ (R01775, EC 1.1.1.3). Catalysed by homoserine dehydrogenase: SAAG_01939.
4. L-Homoserine => O-Phospho-L-homoserine. ATP + L-Homoserine <=> ADP + O-Phospho-L-homoserine (R01771, EC 2.7.1.39). Catalysed by homoserine kinase: SAAG_01941.
5. O-Phospho-L-homoserine => L-Threonine. O-Phospho-L-homoserine + H2O <=> L-Threonine + Orthophosphate (R01466, EC 4.2.3.1). Catalysed by threonine synthase: SAAG_01940.

Betaine biosynthesis, choline => betaine (module M00555, complete in this genome)
1. Choline => Betaine aldehyde. Choline + Acceptor <=> Betaine aldehyde + Reduced acceptor (R01025, EC 1.1.99.1). Catalysed by choline dehydrogenase: SAAG_00431.
2. Betaine aldehyde => Betaine. Betaine aldehyde + NAD+ + H2O <=> Betaine + NADH + 2 H+ (R02565, EC 1.2.1.8). Catalysed by betaine-aldehyde dehydrogenase: SAAG_00432. Alternatively: Betaine aldehyde + NADP+ + H2O <=> Betaine + NADPH + 2 H+ (R02566, EC 1.2.1.8). Catalysed by betaine-aldehyde dehydrogenase: SAAG_00432.

Glycine cleavage system (module M00621, complete in this genome)
1. Glycine + Lipoylprotein <=> [Protein]-S8-aminomethyldihydrolipoyllysine + CO2 (R03425, EC 1.4.4.2). Catalysed by glycine cleavage system P protein (glycine dehydrogenase) subunit 1: SAAG_01450; glycine cleavage system P protein (glycine dehydrogenase) subunit 2: SAAG_01449.
2. [Protein]-S8-aminomethyldihydrolipoyllysine + Tetrahydrofolate <=> Dihydrolipoylprotein + 5,10-Methylenetetrahydrofolate + Ammonia (R04125, EC 2.1.2.10). Catalysed by glycine cleavage system T protein (aminomethyltransferase): SAAG_01451.
3. Dihydrolipoylprotein => Lipoylprotein. Dihydrolipoylprotein + NAD+ <=> Lipoylprotein + NADH + H+ (R03815, EC 1.8.1.4). Catalysed by dihydrolipoyl dehydrogenase: SAAG_01433, SAAG_02205.
4. From the substrate of step 2: Glycine + Tetrahydrofolate => Ammonia + 5,10-Methylenetetrahydrofolate. Glycine + Tetrahydrofolate + NAD+ <=> 5,10-Methylenetetrahydrofolate + Ammonia + CO2 + NADH + H+ (R01221, EC 1.4.1.27). Catalysed by glycine cleavage system P protein (glycine dehydrogenase) subunit 1: SAAG_01450; glycine cleavage system P protein (glycine dehydrogenase) subunit 2: SAAG_01449; dihydrolipoyl dehydrogenase: SAAG_01433, SAAG_02205; glycine cleavage system T protein (aminomethyltransferase): SAAG_01451; glycine cleavage system H protein: SAAG_01232.

Further reactions
* Glycine <=> L-Serine. 5,10-Methylenetetrahydrofolate + Glycine + H2O <=> Tetrahydrofolate + L-Serine (R00945, EC 2.1.2.1). Catalysed by glycine hydroxymethyltransferase: SAAG_02326.
* L-Serine => Pyruvate. L-Serine <=> Pyruvate + Ammonia (R00220, EC 4.3.1.17, 4.3.1.19). Catalysed by L-serine dehydratase: SAAG_00351, SAAG_00352; threonine dehydratase: SAAG_02048, SAAG_02560.
* 3-Phospho-D-glycerate <=> 3-Phosphonooxypyruvate. 3-Phospho-D-glycerate + NAD+ <=> 3-Phosphonooxypyruvate + NADH + H+ (R01513, EC 1.1.1.95). Catalysed by D-3-phosphoglycerate dehydrogenase / 2-oxoglutarate reductase: SAAG_01626.
* L-Cystathionine <=> L-Cysteine. L-Cystathionine + H2O <=> L-Cysteine + Ammonia + 2-Oxobutanoate (R01001, EC 4.4.1.1). Catalysed by cystathionine gamma-lyase / homocysteine desulfhydrase: SAAG_00915.
* L-Threonine <=> Glycine. L-Threonine <=> Glycine + Acetaldehyde (R00751, EC 4.1.2.48). Catalysed by threonine aldolase: SAAG_01925.
* Glycine <=> L-2-Amino-3-oxobutanoic acid. Acetyl-CoA + Glycine <=> CoA + L-2-Amino-3-oxobutanoic acid (R00371, EC 2.3.1.29). Catalysed by glycine C-acetyltransferase: SAAG_00968.
* Glycine <=> L-Allothreonine. L-Allothreonine <=> Glycine + Acetaldehyde (R06171, EC 4.1.2.48). Catalysed by threonine aldolase: SAAG_01925.
* L-Threonine => 2-Oxobutanoate. L-Threonine <=> 2-Oxobutanoate + Ammonia (R00996, EC 4.3.1.19). Catalysed by threonine dehydratase: SAAG_02048, SAAG_02560.
* L-Serine => L-Tryptophan. L-Serine + Indoleglycerol phosphate <=> L-Tryptophan + D-Glyceraldehyde 3-phosphate + H2O (R02722, EC 4.2.1.20). Catalysed by tryptophan synthase alpha chain: SAAG_01983; tryptophan synthase beta chain: SAAG_01982.
* D-Glycerate => 2-Phospho-D-glycerate. D-Glycerate + ATP <=> 2-Phospho-D-glycerate + ADP (R08572, EC 2.7.1.165). Catalysed by glycerate 2-kinase: SAAG_00259, SAAG_01166.
* 2-Phospho-D-glycerate <=> 3-Phospho-D-glycerate (R01518, EC 5.4.2.11, 5.4.2.12). Catalysed by 2,3-bisphosphoglycerate-dependent phosphoglycerate mutase: SAAG_00243, SAAG_00863; 2,3-bisphosphoglycerate-independent phosphoglycerate mutase: SAAG_01200.

Modules complete in this genome
* Threonine biosynthesis, aspartate => homoserine => threonine (M00018)
* Betaine biosynthesis, choline => betaine (M00555)
* Glycine cleavage system (M00621)
